One subsystem of Model Exported from COBRA Toolbox (hongzhonglu/yeast_GEM_multi_omics_analysis), a genome-scale metabolic model of Saccharomyces cerevisiae S288C: 30 reactions and 21 genes.

1. aspartate kinase
   ATP + L-aspartate → 4-phospho-L-aspartate + ADP  (cytoplasm)
   Genes: HOM3

2. aspartate-semialdehyde dehydrogenase
   4-phospho-L-aspartate + H+ + NADPH → L-aspartate 4-semialdehyde + NADP(+) + phosphate  (cytoplasm)
   Genes: HOM2

3. homoserine dehydrogenase (NADH)
   H+ + L-aspartate 4-semialdehyde + NADH → L-homoserine + NAD  (cytoplasm)
   Genes: HOM6

4. homoserine kinase
   ATP + L-homoserine → ADP + H+ + O-phospho-L-homoserine  (cytoplasm)
   Genes: THR1

5. threonine synthase
   H2O + O-phospho-L-homoserine → L-threonine + phosphate  (cytoplasm)
   Genes: THR4

6. L-threonine deaminase
   L-threonine → 2-oxobutanoate + ammonium  (cytoplasm)
   Genes: CHA1

7. homoserine dehydrogenase (NADP)
   H+ + L-aspartate 4-semialdehyde + NADPH → L-homoserine + NADP(+)  (cytoplasm)
   Genes: HOM6

8. L-allo-threonine dehydrogenase
   L-allothreonine + NADP(+) ⇌ H+ + L-2-amino-3-oxobutanoate + NADPH  (cytoplasm)
   Genes: ORA1

9. glycine C-acetyltransferase
   CoA + L-2-amino-3-oxobutanoate → acetyl-CoA + L-glycine  (cytoplasm)

10. glycine hydroxymethyltransferase
   L-serine + THF ⇌ 5,10-methylenetetrahydrofolate + H2O + L-glycine  (cytoplasm)
   Genes: SHM2
   Note: alternative MetaNetX ID MNXR124474 (PR #220)

11. L-2-amino-3-oxobutanoate decarboxylation (spontaneous)
   H+ + L-2-amino-3-oxobutanoate → aminoacetone + CO2  (cytoplasm)

12. Aminoacetone:oxygen oxidoreductase(deaminating)(flavin-containing)
   aminoacetone + H2O + oxygen → ammonium + hydrogen peroxide + methylglyoxal  (cytoplasm)

13. L-serine dehydrogenase
   L-serine + NADP(+) → H+ + L-alpha-formylglycine + NADPH  (cytoplasm)
   Genes: ORA1

14. glycine hydroxymethyltransferase
   L-serine + THF ⇌ 5,10-methylenetetrahydrofolate + H2O + L-glycine  (cytoplasm)
   Genes: SHM1
   Note: alternative MetaNetX ID MNXR124474 (PR #220)

15. glycine cleavage system
   L-glycine + NAD + THF → 5,10-methylenetetrahydrofolate + ammonium + CO2 + NADH  (cytoplasm)
   Genes: GCV3 and GCV1 and LPD1 and GCV2

16. glycine-cleavage complex (lipoamide)
   H+ + L-glycine + lipoamide → CO2 + S(8)-aminomethyldihydrolipoamide  (cytoplasm)
   Genes: GCV3 and GCV1 and LPD1 and GCV2

17. glycine-cleavage system (lipoamide)
   S(8)-aminomethyldihydrolipoamide + THF → 5,10-methylenetetrahydrofolate + ammonium + dihydrolipoamide  (cytoplasm)
   Genes: GCV3 and GCV1 and LPD1 and GCV2

18. glycine-cleavage complex (lipoamide)
   dihydrolipoamide + NAD → H+ + lipoamide + NADH  (cytoplasm)
   Genes: (GCV3 and GCV1 and LPD1 and GCV2) or (KGD2 and LPD1 and KGD1)

19. glycine-cleavage complex (lipoylprotein)
   L-glycine + lipoylprotein → CO2 + S(8)-aminomethyldihydrolipoylprotein  (cytoplasm)
   Genes: GCV3 and GCV1 and LPD1 and GCV2
   Note: model.S(606,395) curated (PR #222)

20. glycine-cleavage complex (lipoylprotein)
   H+ + S(8)-aminomethyldihydrolipoylprotein + THF → 5,10-methylenetetrahydrofolate + ammonium + dihydrolipoylprotein  (cytoplasm)
   Genes: GCV3 and GCV1 and LPD1 and GCV2
   Note: MetaNetX ID curated (PR #220) | KEGG ID curated (PR #220) | model.S(606,396) curated (PR #222)

21. glycine-cleavage complex (lipoylprotein)
   dihydrolipoylprotein + NAD → H+ + lipoylprotein + NADH  (cytoplasm)
   Genes: GCV3 and GCV1 and LPD1 and GCV2

22. L-threonine deaminase
   L-threonine → 2-oxobutanoate + ammonium  (cytoplasm)
   Genes: ILV1

23. phosphoglycerate dehydrogenase
   3-phosphonato-D-glycerate(3-) + NAD → 3-phospho-hydroxypyruvate + H+ + NADH  (cytoplasm)
   Genes: SER3 or SER33

24. phosphoserine transaminase
   3-phospho-hydroxypyruvate + L-glutamate → 2-oxoglutarate + 3-phospho-serine  (cytoplasm)
   Genes: SER1

25. phosphoglycerate dehydrogenase
   NAD + 2-hydroxyglutarate ⇌ 2-oxoglutarate + H+ + NADH  (cytoplasm)
   Genes: SER33 or SER3
   Note: metabolites observed in metabolomics data (PR #156)

26. phosphoserine phosphatase (L-serine)
   3-phospho-serine + H2O → L-serine + phosphate  (cytoplasm)
   Genes: SER2

27. L-serine deaminase
   L-serine → ammonium + pyruvate  (cytoplasm)
   Genes: CHA1

28. acid phosphatase / phosphotransferase
   H2O + O-phospho-L-threonine → L-threonine + phosphate  (cytoplasm)

29. D-O-Phosphoserine phosphohydrolase
   H2O + O-phosphonatooxy-D-serine(2-) ⇌ phosphate + D-Serine  (cytoplasm)

30. D-serine ammonia-lyase
   D-Serine → ammonium + pyruvate  (cytoplasm)
   Genes: DSD1
   Note: added after new annotation (PR #142) | rxnDirection curated (PR #227)

Subsystem: Glycine, serine and threonine metabolism